Organism: Bos taurus
Category: Metabolic

Description:
A triglyceride (TG, triacylglycerol, TAG, or triacylglyceride) is an ester derived from glycerol and three fatty acids. Triglycerides are the main constituents of body fat in humans and other animals, as well as vegetable fat. They are also present in the blood to enable the bidirectional transference of adipose fat and blood glucose from the liver, and are a major component of human skin oils (Wikipedia). De novo biosynthesis of triglycerides is also known as the phosphatidic acid pathway, and it is mainly associated with the liver and adipose tissue. All membrane-localized enzymes are coloured dark green in the image. First, dihydroxyacetone phosphate (or glycerone phosphate) from glycolysis is used by the cytosolic enzyme glycerol-3-phosphate dehydrogenase [NAD(+)] to synthesize sn-glycerol 3-phosphate. Second, the mitochondrial outer membrane enzyme glycerol-3-phosphate acyltransferase esterifies an acyl-group to the sn-1 position of sn-glycerol 3-phosphate to form 1-acyl-sn-glycerol 3-phosphate (lysophosphatidic acid or LPA). The next three steps are localized to the endoplasmic reticulum membrane. The enzyme 1-acyl-sn-glycerol-3-phosphate acyltransferase converts LPA into phosphatidic acid (1,2-diacyl-sn-glycerol 3-phosphate) by esterifying an acyl-group to the sn-2 position of the glycerol backbone. Next, magnesium-dependent phosphatidate phosphatase catalyzes the conversion of phosphatidic acid into diacylglycerol. Last, the enzyme diacylglycerol O-acyltransferase synthesizes triacylglycerol from diacylglycerol and a fatty acyl-CoA.

Proteins:
Glycerol-3-phosphate dehydrogenase [NAD(+)], cytoplasmic (GPD1, Q5EA88); Dihydroxyacetone phosphate acyltransferase (GNPAT, A4IF87); Lipin 1 (LPIN1, E1BPE8); Diacylglycerol O-acyltransferase 1 (DGAT1, Q8MK44); 1-acyl-sn-glycerol-3-phosphate acyltransferase alpha (AGPAT1, Q95JH2)

Metabolites:
Coenzyme A; DG(14:1(9Z)/15:0/0:0); Dihydroxyacetone phosphate; Eicosapentaenoyl-CoA; Glycerol 3-phosphate; Hydrogen Ion; LPA(14:1(9Z)/0:0); Myristoleoyl-CoA; NAD; NADH; PA(14:1(9Z)/15:0); Pentadecanoyl-CoA; Phosphate; TG(14:1(9Z)/15:0/20:5(5Z,8Z,11Z,14Z,17Z)); Water

Reactions and transport:
1. NADH + Dihydroxyacetone phosphate + Hydrogen Ion => NAD + Glycerol 3-phosphate; enzyme: Glycerol-3-phosphate dehydrogenase [NAD(+)], cytoplasmic (GPD1)
2. Myristoleoyl-CoA + Glycerol 3-phosphate => Coenzyme A + LPA(14:1(9Z)/0:0); enzyme: Dihydroxyacetone phosphate acyltransferase (GNPAT)
3. Transport: LPA(14:1(9Z)/0:0) [Mitochondrial Outer Membrane] => LPA(14:1(9Z)/0:0) [Endoplasmic Reticulum Membrane]
4. Pentadecanoyl-CoA + LPA(14:1(9Z)/0:0) => Coenzyme A + PA(14:1(9Z)/15:0); enzyme: 1-acyl-sn-glycerol-3-phosphate acyltransferase alpha (AGPAT1)
5. Water + PA(14:1(9Z)/15:0) => DG(14:1(9Z)/15:0/0:0) + Phosphate; enzyme: Lipin 1 (LPIN1)
6. Eicosapentaenoyl-CoA + DG(14:1(9Z)/15:0/0:0) => Coenzyme A + TG(14:1(9Z)/15:0/20:5(5Z,8Z,11Z,14Z,17Z)); enzyme: Diacylglycerol O-acyltransferase 1 (DGAT1)

Linked pathways:
Glycolysis via Dihydroxyacetone phosphate

Pathway: De Novo Triacylglycerol Biosynthesis TG(14:1(9Z)/15:0/20:5(5Z,8Z,11Z,14Z,17Z)) (SMP0073132, PW074148)